Glycine, serine and threonine metabolism in Companilactobacillus farciminis KCTC 3681 = DSM 20184
Subsystem of Lactobacillus farciminis KCTC 3681 = DSM 20184 (Tjmoutinho/Lactobacillus), a genome-scale metabolic model of Companilactobacillus farciminis KCTC 3681 = DSM 20184. It holds 16 reactions and 23 genes.
The model file names no subsystems; reactions are grouped by the subsystem or pathway that their identifiers have in BiGG, VMH, KEGG or MetaCyc, so a group may be only a fragment of its pathway.

reaction | equation | compartment | EC | gene rule | PMID
rxn00337_c: ATP:L-aspartate 4-phosphotransferase | ATP + L-Aspartate <=> ADP + 4-Phospho-L-aspartate | cytosol | 2.7.2.4 | (936140_._8_._peg_._2005 or 936140_._8_._peg_._891) or 936140_._8_._peg_._2353 | -
rxn01643_c: L-Aspartate-4-semialdehyde:NADP+ oxidoreductase (phosphorylating) | NADPH + H+ + 4-Phospho-L-aspartate => NADP + Phosphate + L-Aspartate4-semialdehyde | cytosol | 1.2.1.11 | 936140_._8_._peg_._898 or 936140_._8_._peg_._898 | -
rxn01301_c: L-Homoserine:NAD+ oxidoreductase | NAD + L-Homoserine <=> NADH + H+ + L-Aspartate4-semialdehyde | cytosol | 1.1.1.3 | 936140_._8_._peg_._2006 or 936140_._8_._peg_._2006 | -
rxn01302_c: L-Homoserine:NADP+ oxidoreductase | NADP + L-Homoserine <=> NADPH + H+ + L-Aspartate4-semialdehyde | cytosol | 1.1.1.3 | 936140_._8_._peg_._2006 or 936140_._8_._peg_._2006 | -
rxn01102_c: ATP:(R)-glycerate 3-phosphotransferase | ATP + Glycerate <=> ADP + H+ + 3-Phosphoglycerate | cytosol | 2.7.1.31 | 936140_._8_._peg_._1499 | -
rxn01101_c: 3-Phospho-D-glycerate:NAD+ 2-oxidoreductase | NAD + 3-Phosphoglycerate <=> NADH + H+ + 3-Phosphonooxypyruvate | cytosol | 1.1.1.95 | 936140_._8_._peg_._1118 or 936140_._8_._peg_._1349 or 936140_._8_._peg_._2332 or 936140_._8_._peg_._411 | -
rxn02914_c: 3-Phosphoserine:2-oxoglutarate aminotransferase | 2-Oxoglutarate + phosphoserine <=> L-Glutamate + 3-Phosphonooxypyruvate | cytosol | 2.6.1.52 | 936140_._8_._peg_._1117 | -
rxn01300_c: ATP:L-homoserine O-phosphotransferase | ATP + L-Homoserine <=> ADP + H+ + O-Phospho-L-homoserine | cytosol | 2.7.1.39 | 936140_._8_._peg_._2008 | -
rxn01069_c: O-phospho-L-homoserine phosphate-lyase (adding water;L-threonine-forming) | H2O + O-Phospho-L-homoserine => Phosphate + L-Threonine | cytosol | 4.2.3.1, 4.2.99.2 | 936140_._8_._peg_._2007 | -
rxn12191_c: rxn12191 | NADP + Choline <=> NADPH + H+ + Betaine aldehyde | cytosol | 1.1.1.-, 1.1.1.1 | 936140_._8_._peg_._1461 or 936140_._8_._peg_._1726 or 936140_._8_._peg_._1831 | -
rxn10770_c: choline dehydrogenase | NAD + Choline <=> NADH + H+ + Betaine aldehyde | cytosol | 1.1.1.1 | 936140_._8_._peg_._1461 or 936140_._8_._peg_._1726 or 936140_._8_._peg_._1831 | -
rxn00742_c: L-cystathionine cysteine-lyase (deaminating; 2-oxobutanoate-forming) | H2O + Cystathionine => NH3 + L-Cysteine + 2-Oxobutyrate | cytosol | 4.4.1.1 | 936140_._8_._peg_._184 | -
rxn00165_c: L-serine ammonia-lyase | L-Serine => NH3 + Pyruvate | cytosol | 4.2.1.13, 4.3.1.17, 4.3.1.19 | 936140_._8_._peg_._359 and 936140_._8_._peg_._360 | -
rxn00692_c: 5,10-Methylenetetrahydrofolate:glycine hydroxymethyltransferase | H2O + Glycine + 5-10-Methylenetetrahydrofolate <=> L-Serine + Tetrahydrofolate | cytosol | 2.1.2.1 | 936140_._8_._peg_._1676 | -
rxn01964_c: L-serine hydro-lyase [adding 1-C-(indol-3-yl)glycerol 3-phosphate; L-tryptophan and glyceraldehyde-3-phosphate-forming] | L-Serine + Indoleglycerol phosphate => H2O + L-Tryptophan + Glyceraldehyde3-phosphate | cytosol | 4.2.1.20 | 936140_._8_._peg_._2029 and 936140_._8_._peg_._2030 | -
rxn06600_c: S-aminomethyldihydrolipoylprotein:(6S)-tetrahydrofolate aminomethyltransferase (ammonia-forming) | Tetrahydrofolate + S-Aminomethyldihydrolipoylprotein => NH3 + 5-10-Methylenetetrahydrofolate + Dihydrolipolprotein | cytosol | 2.1.2.10 | 936140_._8_._peg_._1130 | -

Genes: 936140_._8_._peg_._359, 936140_._8_._peg_._360, 936140_._8_._peg_._2005, 936140_._8_._peg_._891, 936140_._8_._peg_._2353, 936140_._8_._peg_._1499, 936140_._8_._peg_._1676, 936140_._8_._peg_._2006, 936140_._8_._peg_._898, 936140_._8_._peg_._2008, 936140_._8_._peg_._1461, 936140_._8_._peg_._1726, 936140_._8_._peg_._1831, 936140_._8_._peg_._2007, 936140_._8_._peg_._1118, 936140_._8_._peg_._1349, 936140_._8_._peg_._2332, 936140_._8_._peg_._411, 936140_._8_._peg_._1130, 936140_._8_._peg_._184, 936140_._8_._peg_._2029, 936140_._8_._peg_._2030, 936140_._8_._peg_._1117